A KEGG organism pathway
Organism: Pseudomonas marginalis (Prokaryotes > Bacteria > other Gammaproteobacteria > Pseudomonas)
Projected from a reference pathway through KEGG orthologs, so not all of it need apply to this organism.
Only part of this genome's gene assignments is listed here.

Reaction sequence 1 (genes listed for only part of it):
Step 1: Catechol => cis,cis-Muconate. Catechol + Oxygen <=> cis,cis-Muconate (R00817, EC 1.13.11.1). Catalysed by catechol 1,2-dioxygenase: catA (U0037_26015).
Step 2: cis,cis-Muconate => (S)-5-Oxo-2,5-dihydrofuran-2-acetate. Reaction R06989.
Step 3: (S)-5-Oxo-2,5-dihydrofuran-2-acetate <=> 2-Oxo-2,3-dihydrofuran-5-acetate (R06990, EC 5.3.3.4). Catalysed by muconolactone D-isomerase: catC (U0037_26020).
Step 4: 2-Oxo-2,3-dihydrofuran-5-acetate => 3-Oxoadipate. 2-Oxo-2,3-dihydrofuran-5-acetate + H2O <=> 3-Oxoadipate (R02991, EC 3.1.1.24). Catalysed by 3-oxoadipate enol-lactonase: U0037_22725.

Reaction sequence 2 (genes listed for only part of it):
Step 1: 3,4-Dihydroxyphenylacetate => 2-Hydroxy-5-carboxymethylmuconate semialdehyde. 3,4-Dihydroxyphenylacetate + Oxygen <=> 2-Hydroxy-5-carboxymethylmuconate semialdehyde (R03303, EC 1.13.11.15). Catalysed by 3,4-dihydroxyphenylacetate 2,3-dioxygenase: hpaD (U0037_16345).
Step 2: 2-Hydroxy-5-carboxymethylmuconate semialdehyde => 5-Carboxymethyl-2-hydroxymuconate. 2-Hydroxy-5-carboxymethylmuconate semialdehyde + NAD+ + H2O <=> 5-Carboxymethyl-2-hydroxymuconate + NADH + H+ (R04418, EC 1.2.1.60). Catalysed by 5-carboxymethyl-2-hydroxymuconic-semialdehyde dehydrogenase: hpaE (U0037_16340).
Step 3: 5-Carboxymethyl-2-hydroxymuconate => 5-Carboxy-2-oxohept-3-enedioate. Reaction R04379.
Step 4: 5-Carboxy-2-oxohept-3-enedioate => 2-Hydroxyhepta-2,4-dienedioate. 5-Carboxy-2-oxohept-3-enedioate <=> 2-Hydroxyhepta-2,4-dienedioate + CO2 (R04380, EC 4.1.1.68). Catalysed by 5-oxopent-3-ene-1,2,5-tricarboxylate decarboxylase / 2-hydroxyhepta-2,4-diene-1,7-dioate isomerase: U0037_16330.
Step 5: 2-Hydroxyhepta-2,4-dienedioate => 2-Oxohept-3-enedioate. 2-Oxohept-3-enedioate <=> 2-Hydroxyhepta-2,4-dienedioate (R04134, EC 5.3.3.-). Catalysed by 5-oxopent-3-ene-1,2,5-tricarboxylate decarboxylase / 2-hydroxyhepta-2,4-diene-1,7-dioate isomerase: U0037_16330.

Further reactions:
  2-Hydroxy-2,4-pentadienoate => 4-Hydroxy-2-oxopentanoate. 2-Hydroxy-2,4-pentadienoate + H2O <=> 4-Hydroxy-2-oxopentanoate (R02601, EC 4.2.1.80). Catalysed by 2-keto-4-pentenoate hydratase: U0037_15415.
  p-Tolualdehyde => Toluate. p-Tolualdehyde + NADP+ + H2O <=> Toluate + NADPH + H+ (R05289, EC 1.2.1.28). Catalysed by benzaldehyde dehydrogenase (NAD): U0037_16525.
  2-Methylbenzaldehyde => o-Toluate. 2-Methylbenzaldehyde + NADP+ + H2O <=> o-Toluate + NADPH + H+ (R05663, EC 1.2.1.28). Catalysed by benzaldehyde dehydrogenase (NAD): U0037_16525.
  3-Methylbenzaldehyde => m-Methylbenzoate. 3-Methylbenzaldehyde + NADP+ + H2O <=> m-Methylbenzoate + NADPH + H+ (R05664, EC 1.2.1.28). Catalysed by benzaldehyde dehydrogenase (NAD): U0037_16525.
  Benzaldehyde => Benzoate. Benzaldehyde + NAD+ + H2O <=> Benzoate + NADH + H+ (R01419, EC 1.2.1.28). Catalysed by benzaldehyde dehydrogenase (NAD): U0037_16525.
  4-Methylcatechol => 3-Methyl-cis,cis-hexadienedioate. 4-Methylcatechol + Oxygen <=> 3-Methyl-cis,cis-hexadienedioate (R05299, EC 1.13.11.1). Catalysed by catechol 1,2-dioxygenase: catA.
  3,4-Dihydroxybenzoate => 3-Carboxy-cis,cis-muconate. 3,4-Dihydroxybenzoate + Oxygen <=> 3-Carboxy-cis,cis-muconate (R01631, EC 1.13.11.3). Catalysed by protocatechuate 3,4-dioxygenase, alpha subunit: pcaG (U0037_06825); protocatechuate 3,4-dioxygenase, beta subunit: pcaH (U0037_06820).
  4-Hydroxybenzoate => 3,4-Dihydroxybenzoate. 4-Hydroxybenzoate + Oxygen + NADPH + H+ <=> 3,4-Dihydroxybenzoate + NADP+ + H2O (R01298, EC 1.14.13.2). Catalysed by p-hydroxybenzoate 3-monooxygenase: pobA (U0037_07535).
  3-Hydroxybenzaldehyde => 3-Hydroxybenzoate. 3-Hydroxybenzaldehyde + NAD+ + H2O <=> 3-Hydroxybenzoate + NADH + H+ (R07667, EC 1.2.1.28). Catalysed by benzaldehyde dehydrogenase (NAD): U0037_16525.
  Phenol => 4-Hydroxybenzoate. 4-Hydroxybenzoate <=> Phenol + CO2 (R01238, EC 4.1.1.61). Catalysed by flavin prenyltransferase: ubiX (U0037_27300).

The pathway described above: Degradation of aromatic compounds - Pseudomonas marginalis
KEGG pathway pmab01220
Class: Pathway map

Microorganisms are known to be capable of degrading diverse chemical substances including man-made chemicals in the environment that are mostly aromatic compounds. This diagram illustrates combination patterns of reaction modules for biodegradation of aromatic compounds, consisting of three main types of ring dihydroxylation modules, followed by meta- or ortho-cleavage modules, together with an optional preprocessing module for converting methyl group to carboxyl group on the aromatic ring.

Modules complete in this genome:
  Catechol ortho-cleavage, catechol => 3-oxoadipate (M00568)
